PlantCoreMetabolism v1.3.0 (AnyaLindstromBattle/Thesis): -alanine biosynthesis II
Organism: an organism or community that the file does not name
4 reactions.

reaction | equation | compartment | EC | gene rule | PMID
PROPCOASYN-RXN:NIL | NAD + PROPIONYL-COA → ACRYLYL-COA + NADH + H+ | peroxisome | 1.3.99.3 | - | -
RXN-6383:NIL | 3-HYDROXY-PROPIONYL-COA ⇌ ACRYLYL-COA + H2O + 4 H+ | peroxisome | 4.2.1.17 | - | -
RXN-6384:NIL | 3-HYDROXY-PROPIONYL-COA + H2O → 5 H+ + CO-A + 3-HYDROXY-PROPIONATE | peroxisome | 3.1.2.4 | - | -
3-HYDROXYPROPIONATE-DEHYDROGENASE-RXN:NIL | 3-HYDROXY-PROPIONATE + NAD → MALONATE-S-ALD + H+ + NADH | mitochondrion | 1.1.1.59 | - | -